I46 (AGStecher/OMM12-Resource): limonene degradation IV (anaerobic)
Organism: [Clostridium] innocuum
25 reactions and 1 gene.

1. 2,5-dioxopentanoate:NADP+ 5-oxidoreductase (rxn00196_c0), EC 1.2.1.3, 1.1.1.70
   H2O + NADP + 2,5-Dioxopentanoate ⇌ 2 H+ + 2-Oxoglutarate + NADPH  (cytosol)
   Genes: QQR27115_1
   KEGG R00264; MetaNetX MNXR106443

2. Acetaldehyde:NAD+ oxidoreductase (rxn00506_c0), EC 1.2.1.3, 1.1.1.70
   H2O + NAD + Acetaldehyde → 2 H+ + NADH + Acetate  (cytosol)
   Genes: QQR27115_1
   KEGG R00710; MetaNetX MNXR95749

3. 3-aminopropanal:NAD+ oxidoreductase (rxn00653_c0), EC 1.2.1.3, 1.1.1.70
   2 H+ + NADH + beta-Alanine ⇌ H2O + NAD + 3-Aminopropanal  (cytosol)
   Genes: QQR27115_1
   KEGG R00904; MetaNetX MNXR95748

4. D-Glyceraldehyde:NAD+ oxidoreductase (rxn01286_c0), EC 1.2.1.3, 1.1.1.70
   H2O + NAD + D-Glyceraldehyde → 2 H+ + NADH + Glycerate  (cytosol)
   Genes: QQR27115_1
   KEGG R01752; MetaNetX MNXR100310

5. 4-Aminobutyraldehyde:NAD+ oxidoreductase (rxn01459_c0), EC 1.2.1.3, 1.1.1.70
   H2O + NADP + 4-Aminobutanal → 2 H+ + NADPH + GABA  (cytosol)
   Genes: QQR27115_1
   KEGG R01986; MetaNetX MNXR94991

6. 4-aminobutanal:NAD+ 1-oxidoreductase (rxn01851_c0), EC 1.2.1.3, 1.1.1.70
   H2O + NAD + 4-Aminobutanal → 2 H+ + NADH + GABA  (cytosol)
   Genes: QQR27115_1
   KEGG R02549; MetaNetX MNXR95191

7. Indole-3-acetaldehyde:NAD+ oxidoreductase (rxn01937_c0), EC 1.2.1.3, 1.1.1.70
   H2O + NAD + Indoleacetaldehyde ⇌ 2 H+ + NADH + Indoleacetate  (cytosol)
   Genes: QQR27115_1
   KEGG R02678; MetaNetX MNXR95744

8. 2-Propyn-1-al:NAD+ oxidoreductase (rxn02106_c0), EC 1.2.1.3, 1.1.1.70
   H2O + NAD + 2-Propyn-1-al ⇌ 2 H+ + NADH + Propynoate  (cytosol)
   Genes: QQR27115_1
   KEGG R02940; MetaNetX MNXR107839

9. D-Glucuronolactone:NAD+ oxidoreductase (rxn02122_c0), EC 1.2.1.3, 1.1.1.70
   2 H2O + NAD + Glucurone → 3 H+ + NADH + D-Glucarate  (cytosol)
   Genes: QQR27115_1
   KEGG R02957; MetaNetX MNXR95753

10. 4-Trimethylammoniobutanal:NAD+ 1-oxidoreductase (rxn02350_c0), EC 1.2.1.3, 1.1.1.70
   H2O + NAD + 4-Trimethylammoniobutanal ⇌ 2 H+ + NADH + gamma-butyrobetaine  (cytosol)
   Genes: QQR27115_1
   KEGG R03283; MetaNetX MNXR108074

11. 3,4-Dihydroxyphenylacetaldehyde:NAD+ oxidoreductase (rxn02364_c0), EC 1.2.1.3, 1.1.1.70
   H2O + NAD + Protocatechuatealdehyde ⇌ 2 H+ + NADH + Homoprotocatechuate  (cytosol)
   Genes: QQR27115_1
   KEGG R03300; MetaNetX MNXR94831

12. (S)-Methylmalonate semialdehyde:NAD+ oxidoreductase (rxn02729_c0), EC 1.2.1.3, 1.1.1.70
   H2O + NAD + 3-Oxo-2-methylpropanoate ⇌ 2 H+ + NADH + Methylmalonate  (cytosol)
   Genes: QQR27115_1

13. Imidazole acetaldehyde:NAD+ oxidoreductase (rxn02853_c0), EC 1.2.1.3, 1.1.1.70
   H2O + NAD + Imidazole acetaldehyde ⇌ 2 H+ + NADH + 4-Imidazoleacetate  (cytosol)
   Genes: QQR27115_1
   KEGG R04065; MetaNetX MNXR95745

14. 3alpha,7alpha-Dihydroxy-5beta-cholestan-26-al:NAD+ oxidoreductase (rxn03106_c0), EC 1.2.1.3, 1.1.1.70
   H2O + NAD + 3alpha,7alpha-Dihydroxy-5beta-cholestan-26-al ⇌ 2 H+ + NADH + 3alpha,7alpha-Dihydroxy-5beta-cholestanate  (cytosol)
   Genes: QQR27115_1
   KEGG R04506; MetaNetX MNXR108934

15. 3,4-Dihydroxymandelaldehyde:NAD+ oxidoreductase (rxn03335_c0), EC 1.2.1.3, 1.1.1.70
   H2O + NAD + 3,4-Dihydroxymandelaldehyde ⇌ 2 H+ + NADH + Dihydroxymandelic acid  (cytosol)
   Genes: QQR27115_1
   KEGG R04882; MetaNetX MNXR109188

16. 3-Methoxy-4-hydroxyphenylglycolaldehyde:NAD+ oxidoreductase (rxn03343_c0), EC 1.2.1.3, 1.1.1.70
   H2O + NAD + 3-Methoxy-4-hydroxyphenylglycolaldehyde ⇌ 2 H+ + NADH + Vanillylmandelic acid  (cytosol)
   Genes: QQR27115_1
   KEGG R04891; MetaNetX MNXR109196

17. 5-Hydroxyindoleacetaldehyde:NAD+ oxidoreductase (rxn03354_c0), EC 1.2.1.3, 1.1.1.70
   H2O + NAD + 5-Hydroxyindoleacetaldehyde ⇌ 2 H+ + NADH + 5-Hydroxyindoleacetate  (cytosol)
   Genes: QQR27115_1
   KEGG R04903; MetaNetX MNXR109205

18. N4-Acetylaminobutanal:NAD+ oxidoreductase (rxn03423_c0), EC 1.2.1.3, 1.1.1.70
   H2O + NAD + N4-Acetylaminobutanal ⇌ 2 H+ + NADH + 4-Acetamidobutanoate  (cytosol)
   Genes: QQR27115_1
   KEGG R05050; MetaNetX MNXR101805

19. Chloroacetaldehyde:NAD+ oxidoreductase (rxn03598_c0), EC 1.2.1.3, 1.1.1.70
   H2O + NAD + 2-Chloroethanal ⇌ 2 H+ + NADH + Chloroacetic acid  (cytosol)
   Genes: QQR27115_1
   KEGG R05286; MetaNetX MNXR109457

20. Aldehyde:NAD+ oxidoreductase (rxn04234_c0), EC 1.2.1.3, 1.1.1.70
   H2O + NAD + Perillaldehyde ⇌ 2 H+ + NADH + Perillic acid  (cytosol)
   Genes: QQR27115_1
   KEGG R06366; MetaNetX MNXR110183

21. 1-octanal dehydrogenase (NAD+) (rxn09975_c0), EC 1.2.1.3, 1.1.1.70
   H2O + NAD + octanal ⇌ 2 H+ + NADH + octanoate  (cytosol)
   Genes: QQR27115_1
   MetaNetX MNXR95760

22. fatty aldehyde dehydrogenase (rxn19124_c0), EC 1.2.1.3, 1.1.1.70
   H2O + NAD + 1-Octanal ⇌ 2 H+ + NADH + octanoate  (cytosol)
   Genes: QQR27115_1

23. aldehyde dehydrogenase, putative / antiquitin, putative (rxn31363_c0), EC 1.2.1.3, 1.1.1.70
   H2O + NADP + Acetaldehyde → 2 H+ + NADPH + Acetate  (cytosol)
   Genes: QQR27115_1

24. 3-Butyn-1-al:NAD+ oxidoreductase (rxn33160_c0), EC 1.2.1.3, 1.1.1.70
   H2O + NAD + 3-Butyn-1-al ⇌ 2 H+ + NADH + 3-Butynoate  (cytosol)
   Genes: QQR27115_1

25. ALDEHYDE DEHYDROGENASE (rxn38862_c0), EC 1.2.1.3, 1.1.1.70
   H2O + NAD + 2-Oxopropanal → 2 H+ + Pyruvate + NADH  (cytosol)
   Genes: QQR27115_1